AGORA2 Providencia stuartii ATCC 25827: Pentose and glucuronate interconversions
Organism: Providencia stuartii ATCC 25827
6 reactions and 7 genes.
Reactions are grouped by the subsystem they have in other AGORA2 strains.

- D-ribulose 5-phosphate(2-) ⇌ D-Arabinose 5-phosphate in the cytoplasm. arabinose-5-phosphate isomerase (EC 5.3.1.13), encoded by 471874.6.peg.3608.
- L-arabinitol + Nicotinamide adenine dinucleotide phosphate ⇌ L-arabinose + proton + Nicotinamide adenine dinucleotide phosphate - reduced in the cytoplasm. L-arabinitol:NADP oxidoreductase (EC 1.1.1.21), encoded by 471874.6.peg.1651.
- D-Mannonate → 2-Dehydro-3-deoxy-D-gluconate + Water in the cytoplasm. D-mannonate hydrolyase (EC 4.2.1.8), encoded by 471874.6.peg.3887.
- 2-Dehydro-3-deoxy-D-gluconate + ATP → 2-Dehydro-3-deoxy-D-gluconate 6-phosphate + ADP + proton in the cytoplasm. 2-dehydro-3-deoxygluconokinase (EC 2.7.1.178, 2.7.1.45), encoded by 471874.6.peg.1280.
- L-Ribulose 5-phosphate ⇌ L-Xylulose 5-phosphate in the cytoplasm. L-ribulose-5-phosphate 3-epimerase, encoded by 471874.6.244_38.peg.
- Water + 2 Nicotinamide adenine dinucleotide + UDPglucose ⇌ 3 proton + 2 Nicotinamide adenine dinucleotide - reduced + UDP-D-glucuronate in the cytoplasm. UDPglucoseNAD+ oxidoreductase (EC 1.1.1.22), encoded by 471874.6.peg.3184 or 471874.6.peg.3233.

Genes: 471874.6.peg.3608, 471874.6.peg.1651, 471874.6.peg.1280, 471874.6.peg.3887, 471874.6.244_38.peg, 471874.6.peg.3184, 471874.6.peg.3233